One subsystem of E_coli_KTE31_388739.3_gf_def (MGXlab/DNNGIOR), a genome-scale metabolic model of an organism or community that the file does not name: 7 reactions.
The model file names no subsystems; reactions are grouped by the subsystem or pathway that their identifiers have in BiGG, VMH, KEGG or MetaCyc, so a group may be only a fragment of its pathway.

1. ATP: 4-(Cytidine 5'-diphospho)-2-C-methyl-D-erythritol, EC 2.7.1.148
   4--cytidine5-diphospho-2-C-methyl-D-erythritol + ATP => ADP + H+ + 2-phospho-4--cytidine5-diphospho-2-C-methyl-D-erythritol  (cytosol)

2. 2-Phospho-4-(cytidine 5'-diphospho)-2-C-methyl-D-erythritol, EC 4.6.1.12
   2-phospho-4--cytidine5-diphospho-2-C-methyl-D-erythritol <=> 2-C-methyl-D-erythritol2-4-cyclodiphosphate + CMP  (cytosol)

3. isopentenyl-diphosphate:NAD(P)+ oxidoreductase, EC 1.17.1.2
   1-Hydroxy-2-methyl-2-butenyl 4-diphosphate + NADPH + H+ => Isopentenyldiphosphate + H2O + NADP  (cytosol)

4. Isopentenyl-diphosphate delta3-delta2-isomerase, EC 5.3.3.2
   Isopentenyldiphosphate <=> DMAPP  (cytosol)

5. Geranyl-diphosphate:isopentenyl-diphosphate geranyltrans-transferase, EC 2.5.1.10
   Geranyldiphosphate + Isopentenyldiphosphate => PPi + H+ + Farnesyldiphosphate  (cytosol)

6. 1-hydroxy-2-methyl-2-(E)-butenyl 4-diphosphate reductase (dmpp), EC 1.17.1.2
   1-Hydroxy-2-methyl-2-butenyl 4-diphosphate + NADH + H+ => DMAPP + H2O + NAD  (cytosol)

7. 1-Deoxy-D-xylulose-5-phosphate isomeroreductase, EC 1.1.1.267
   2-C-methyl-D-erythritol4-phosphate + NADP <=> NADPH + H+ + 1-deoxy-D-xylulose5-phosphate  (cytosol)

Subsystem: Terpenoid backbone biosynthesis